One subsystem of AGORA2 Salmonella enterica subsp enterica serovar Agona str 24 H 04, a genome-scale metabolic model of Salmonella enterica subsp enterica serovar Agona str 24 H 04, version 2.01: 21 reactions and 20 genes.

- S-Adenosyl-L-methionine + zymosterol <-> S-Adenosyl-L-homocysteine + Fecosterol + H+ in the cytosol. S-Adenosyl-L-methionine:zymosterol C-methyltransferase, encoded by WP_000816247.1 or SA24_RS08060.
- S-Adenosyl-L-methionine + Cycloartenol <-> 24-Methylenecycloartanol + S-Adenosyl-L-homocysteine + H+ in the cytosol. S-Adenosyl-L-methionine: Cycloartenol Methyltransferase, encoded by SA24_RS08060 or WP_000816247.1.
- Protein N6,N6-dimethyl-L-lysine + S-Adenosyl-L-methionine <-> Protein N6,N6,N6-trimethyl-L-lysine + S-Adenosyl-L-homocysteine in the cytosol. S-Adenosyl-L-methionine:cytochrome-c-L-lysine N6-methyltransferase, encoded by SA24_RS15390.
- S-Adenosyl-L-methionine + Calmodulin L-lysine <-> S-Adenosyl-L-homocysteine + Calmodulin N6-methyl-L-lysine + H+ in the cytosol. S-Adenosyl-L-methionine:calmodulin-L-lysine N6-methyltransferase, encoded by SA24_RS15390.
- 16-Methoxy-2,3-dihydro-3-hydroxytabersonine + S-Adenosyl-L-methionine <-> S-Adenosyl-L-homocysteine + Deacetoxyvindoline + H+ in the cytosol. S-adenosyl-L-methionine:16-methoxy-2,3-dihydro-3-hydroxytabersonine N-methyltransferase, encoded by SA24_RS26545 or WP_000805486.1.
- S-Adenosyl-L-methionine + Apigenin <-> Acacetin + S-Adenosyl-L-homocysteine + H+ in the cytosol. S-Adenosyl-L-methionine:5,7,4-trihydroxyflavone 4-O-methyltransferase, encoded by SA24_RS11355 or WP_000098879.1.
- Caffeoyl-CoA + Pelargonidin 3,5-di-beta-D-glucoside <-> CoA + H+ + Pelargonidin 3-glucoside 5-caffeoylglucoside in the cytosol. hydroxycinnamoyl-CoA:anthocyanidin 3,5-diglucoside 5-O-glucoside-6-O-hydroxycinnamoyltransferase, encoded by SA24_RS24750.
- Caffeoyl-CoA + Delphinidin 3,5-diglucoside <-> CoA + Delphinidin 3-glucoside 5-caffoyl-glucoside + H+ in the cytosol. hydroxycinnamoyl-CoA:anthocyanidin 3,5-diglucoside 5-O-glucoside-6-O-hydroxycinnamoyltransferase, encoded by SA24_RS24750.
- 4-coumaroyl-CoA(4-) + Pelargonidin 3,5-di-beta-D-glucoside <-> Pelargonidin 3-O-beta-D-glucoside 5-O-(6-coumaroyl-beta-D-glucoside) + CoA in the cytosol. hydroxycinnamoyl-CoA:anthocyanidin 3,5-diglucoside 5-O-glucoside-6-O-hydroxycinnamoyltransferase, encoded by SA24_RS24750.
- 4-coumaroyl-CoA(4-) + Delphinidin 3,5-diglucoside <-> Delphinidin 3-O-beta-D-glucoside 5-O-(6-coumaroyl-beta-D-glucoside) + CoA in the cytosol. hydroxycinnamoyl-CoA:anthocyanidin 3,5-diglucoside 5-O-glucoside-6-O-hydroxycinnamoyltransferase, encoded by SA24_RS24750.
- Caffeoyl-CoA + Cyanin <-> Cyanidin 3-glucoside 5-caffeoylglucoside + CoA + H+ in the cytosol. hydroxycinnamoyl-CoA:anthocyanidin 3,5-diglucoside 5-O-glucoside-6-O-hydroxycinnamoyltransferase, encoded by SA24_RS24750.
- 4-coumaroyl-CoA(4-) + Cyanin <-> Cyanidin 3-O-beta-D-glucoside 5-O-(6-coumaroyl-beta-D-glucoside) + CoA in the cytosol. hydroxycinnamoyl-CoA:anthocyanidin 3,5-diglucoside 5-O-glucoside-6-O-hydroxycinnamoyltransferase, encoded by SA24_RS24750.
- Kievitone hydrate <-> H2O + Kievitone in the cytosol. Kievitone-hydrate hydro-lyase, encoded by SA24_RS19435.
- 4-Methylumbelliferyl acetate + H2O <-> Acetate + H+ + Hymecromone in the cytosol. 4-Methylumbelliferyl-acetate acylhydrolase, encoded by SA24_RS10150 or WP_000801780.1.
- anthranilate + Malonyl-CoA <-> CoA + N-Malonylanthranilate in the cytosol. Malonyl-CoA:anthranilate N-malonyltransferase, encoded by WP_001186676.1 or SA24_RS27700.
- NAD+ + (R)-Mandelate <-> Benzoylformate + H+ + NADH in the cytosol. (R)-mandelate:NAD+ 2-oxidoreductase, encoded by WP_000799940.1 or WP_001289141.1 or SA24_RS13080.
- O2 + Quercetin <-> 2-Protocatechoylphloroglucinolcarboxylate + carbon monoxide in the cytosol. quercetin:oxygen 2,3-oxidoreductase (decyclizing), encoded by WP_000809966.1 or WP_000639780.1.
- H2O + NAD+ + (R)-(+)-Citronellal <-> Citronellate + 2 H+ + NADH in the cytosol. (R)-(+)-Citronellal:NAD+ Oxidoreductase, encoded by SA24_RS13080 or WP_001289141.1 or WP_000799940.1.
- H2O + NAD+ + (S)-3,7-Dimethyloct-6-enal <-> Citronellate + 2 H+ + NADH in the cytosol. (S)-(-)-Citronellal:NAD+ Oxidoreductase, encoded by WP_001289141.1 or SA24_RS13080 or WP_000799940.1.
- Violaxanthin <-> Neoxanthin in the cytosol. violaxanthin-neoxanthin isomerase (epoxide-opening), encoded by SA24_RS17485 or SA24_RS17950.
- 9-cis-Neoxanthin <-> 9-cis-Violaxanthin in the cytosol. violaxanthin-neoxanthin isomerase (epoxide-opening), encoded by SA24_RS17485 or SA24_RS17950.

Subsystem: Flavonoid, isoflavonoid, and polyphenol metabolism